Generated by homology with MetaCyc database (JunGeng/Microbiota-D3): 3-hydroxypropanoate cycle
Organism: Bilophila wadsworthia ATCC 49260
3 reactions and 4 genes.

1. carbonic anhydrase;carbonate dehydratase;beta-carbonic anhydrase (RXN0-5224), EC 4.2.1.1
   hydrogencarbonate + H+ ⇌ CO2 + H2O  (system)
   Genes: WP_005025620.1
   Evidence: PMID 2433278

2. malonic semialdehyde reductase;malonate semialdehyde reductase;3-hydroxypropionate:NADP+ oxidoreductase (RXN-8974), EC 1.1.1.298
   3-oxopropanoate + NADPH + H+ → 3-hydroxypropanoate + NADP+  (system)
   Genes: WP_005024029.1 or WP_005028185.1

3. acetyl-CoA carboxyltransferase;acetyl-CoA carboxylase;acetyl-CoA carboxytransferase;acetyl/propionyl-coa carboxylase alpha chain;Biotin carboxylase;acetyl CoA carboxytransferase (RXN0-5055), EC 2.1.3.15
   acetyl-CoA + a [BCCP dimer]-N6-carboxybiotinyl-L-lysine → malonyl-CoA + a [BCCP dimer]-N6-biotinyl-L-lysine  (system)
   Genes: WCP94_RS13755

Genes: WP_005025620.1, WP_005024029.1, WP_005028185.1, WCP94_RS13755